Fructose and mannose metabolism in Streptococcus pneumoniae 6901 05
Subsystem of AGORA2 Streptococcus pneumoniae 6901 05, a genome-scale metabolic model of Streptococcus pneumoniae 6901 05, version 2.01. It holds 7 reactions and 7 genes.

1. D-Fructose 1-Phosphate D-Glyceraldehyde-3-Phosphate-Lyase (FBA2), EC 4.1.2.13
   D-Fructose 1-phosphate ⇌ Dihydroxyacetone phosphate + D-Glyceraldehyde  (cytosol)
   Genes: SPAR122_RS05955
   Rhea 30854; KEGG R02568; MetaNetX MNXR99460

2. L-fuculose 1-phosphate aldolase (FCLPA), EC 4.1.2.17
   L-Fuculose 1-phosphate ⇌ Dihydroxyacetone phosphate + (S)-lactaldehyde  (cytosol)
   Genes: SPAR122_RS13395
   MetaNetX MNXR82812

3. L-fucose isomerase (FCI), EC 5.3.1.25
   L-fucose ⇌ L-fuculose  (cytosol)
   Genes: SPAR122_RS13355
   MetaNetX MNXR2192

4. L-fuculokinase (FCLK), EC 2.7.1.51
   ATP + L-fuculose → ADP + L-Fuculose 1-phosphate + H+  (cytosol)
   Genes: SPAR122_RS13400
   MetaNetX MNXR2193

5. Hexokinase (D-Fructose:ATP) (HEX7), EC 2.7.1.1, 2.7.1.4
   ATP + D-Fructose → ADP + D-Fructose 6-phosphate + H+  (cytosol)
   Genes: SPAR122_RS10955
   KEGG R00867; MetaNetX MNXR100614

6. Mannose-6-Phosphate Isomerase (MAN6PI), EC 5.3.1.8
   D-Mannose 6-phosphate ⇌ D-Fructose 6-phosphate  (cytosol)
   Genes: SPAR122_RS06530
   KEGG R01819; MetaNetX MNXR101382

7. Alpha-galactosidase (EC 3.2.1.22) (MANA4)
   H2O + mannotriose (beta-1,4) ⇌ D-Galactose + Melibiose  (cytosol)
   Genes: SPAR122_RS11860
   MetaNetX MNXR79744